One subsystem of AUG15_reduced_model_CF_ZeLa_P6_Bio146 (LewisLabUCSD/iCHO3K), a genome-scale metabolic model of an organism or community that the file does not name: 73 reactions and 66 genes.

1. UDP-GlcNAc:betaGal beta-1,3-N-acetylglucosaminyltransferase 3, Golgi apparatus
   udpgalactose + d-galactosyl-n-acylsphingosine => H+ + udp c9h11n2o12p2 + digalactosylceramide  (Golgi apparatus)
   Genes: A4galt

2. alpha-fucosidase, lysosomal
   h2o + pa6 => l-fucose + de-fuc form of pa6  (lysosome)
   Genes: Fuca1

3. glycosylasparaginase, lysosomal
   h2o + de-fuc form of pa6 => de-fuc form of pa6 (w/o peptide linkage) + protein-linked asparagine residue (n-glycosylation site)  (lysosome)
   Genes: Aga

4. endo-beta-N-acetylglucosaminidase, lysosomal
   h2o + de-fuc form of pa6 (w/o peptide linkage) => n-acetyl-d-glucosamine + de-fuc, reducing glcnac removed form of pa6 (w/o peptide linkage)  (lysosome)

5. sialidase, lysosomal
   2 h2o + de-fuc, reducing glcnac removed form of pa6 (w/o peptide linkage) => de-fuc, reducing glcnac removed, de-sia form of pa6 (w/o peptide linkage) + 2 n-acetylneuraminate  (lysosome)
   Genes: Galns and Glb1 and Neu1 and Ctsa

6. beta-galactosidase, lysosomal
   2 h2o + de-fuc, reducing glcnac removed, de-sia form of pa6 (w/o peptide linkage) => de-fuc, reducing glcnac removed, de-sia, de-gal form of pa6 (w/o peptide linkage) + 2 d-galactose  (lysosome)
   Genes: (Galns and Glb1 and Ctsa) or (Glb1 and Ctsa)

7. beta-N-acetylhexosaminidase, lysosomal
   2 h2o + de-fuc, reducing glcnac removed, de-sia, de-gal form of pa6 (w/o peptide linkage) => 2 n-acetyl-d-glucosamine + (alpha-d-mannosyl)2-beta-d-mannosyl-n-acetylglucosamine  (lysosome)
   Genes: LOC100756663 or LOC100756951 or LOC100766960 or Hexa or Hexd

8. alpha-mannosidase, lysosomal
   2 h2o + (alpha-d-mannosyl)2-beta-d-mannosyl-n-acetylglucosamine => 2 d-mannose + beta-1,4-mannose-n-acetylglucosamine  (lysosome)
   Genes: Man2b1 or Man2b2

9. beta-mannosidase, lysosomal
   h2o + beta-1,4-mannose-n-acetylglucosamine => n-acetyl-d-glucosamine + d-mannose  (lysosome)
   Genes: Manba or LOC103159932

10. glycosylasparaginase, lysosomal
   h2o + n-acetyl-beta-d-glucosaminyl-1,2-alpha-d-mannosyl-1,3-(n-acetyl-beta-d-glucosaminyl-1,2-alpha-d-mannosyl-1,6)-(n-acetyl-beta-d-glucosaminyl-1,4)-beta-d-mannosyl-1,4-n-acetyl-beta-d-glucosaminyl-r => n2m2nmasn (w/o peptide linkage) + protein-linked asparagine residue (n-glycosylation site)  (lysosome)
   Genes: Aga

11. endo-beta-N-acetylglucosaminidase, lysosomal
   h2o + n2m2nmasn (w/o peptide linkage) => n-acetyl-d-glucosamine + reducing glcnac removed form of n2m2nmasn (w/o peptide)  (lysosome)

12. beta-N-acetylhexosaminidase, lysosomal
   3 h2o + reducing glcnac removed form of n2m2nmasn (w/o peptide) => 3 n-acetyl-d-glucosamine + (alpha-d-mannosyl)2-beta-d-mannosyl-n-acetylglucosamine  (lysosome)
   Genes: LOC100756663 or LOC100756951 or LOC100766960 or Hexa or Hexd

13. GDPmannose:chitobiosyldiphosphodolichol beta-D-mannosyltransferase (CHO)
   n,n'-diacetylchitobiosyldiphosphodolichol + gdp-d-mannose => H+ + gdp c10h12n5o11p2 + beta-d-mannosyldiacetylchitobiosyldiphosphodolichol  (cytosol)
   Genes: Alg1

14. Glycolipid 1,3-alpha-D-mannosyltransferase (CHO)
   gdp-d-mannose + beta-d-mannosyldiacetylchitobiosyldiphosphodolichol => H+ + gdp c10h12n5o11p2 + alpha-d-mannosyl-beta-d-mannosyl-diacylchitobiosyldiphosphodolichol  (cytosol)
   Genes: Alg2

15. Glycolipid 1,6-alpha-D-mannosyltransferase (CHO)
   gdp-d-mannose + alpha-d-mannosyl-beta-d-mannosyl-diacylchitobiosyldiphosphodolichol => H+ + gdp c10h12n5o11p2 + (alpha-d-mannosyl)2-beta-d-mannosyl-diacetylchitobiosyldiphosphodolichol  (cytosol)

16. Glycolipid 1,2-alpha-D-mannosyltransferase
   gdp-d-mannose + (alpha-d-mannosyl)2-beta-d-mannosyl-diacetylchitobiosyldiphosphodolichol => H+ + gdp c10h12n5o11p2 + (alpha-d-mannosyl)3-beta-d-mannosyl-diacetylchitodiphosphodolichol  (cytosol)
   Genes: Alg11 or LOC100765573

17. Glycolipid 1,2-alpha-D-mannosyltransferase
   gdp-d-mannose + (alpha-d-mannosyl)3-beta-d-mannosyl-diacetylchitodiphosphodolichol => H+ + gdp c10h12n5o11p2 + (alpha-d-mannosyl)4-beta-d-mannosyl-diacetylchitobiosyldiphosphodolichol  (cytosol)
   Genes: Alg11 or LOC100765573

18. GAUGE-R06128
   gdp-d-mannose + (glcnac)2 (man)4 (pp-dol)1 <=> gdp c10h12n5o11p2 + (alpha-d-mannosyl)4-beta-d-mannosyl-diacetylchitobiosyldiphosphodolichol  (cytosol)

19. m4mpdol flippase
   (alpha-d-mannosyl)4-beta-d-mannosyl-diacetylchitobiosyldiphosphodolichol [cytosol] => (alpha-d-mannosyl)4-beta-d-mannosyl-diacetylchitobiosyldiphosphodolichol [endoplasmic reticulum]
   Genes: Rft1

20. dolichyl-phosphate-mannose-glycolipid alpha-mannosyltransferase (CHO)
   dolichyl phosphate d-mannose + (alpha-d-mannosyl)4-beta-d-mannosyl-diacetylchitobiosyldiphosphodolichol => H+ + dolichyl phosphate(2-) + (alpha-d-mannosyl)5-beta-d-mannosyl-diacetylchitobiosyldiphosphodolichol  (endoplasmic reticulum)
   Genes: Alg3

21. dolichol phosphate flippase (CHO)
   dolichyl phosphate(2-) [endoplasmic reticulum] => dolichyl phosphate(2-) [cytosol]

22. Dolichyl-phosphate D-mannosyltransferase (CHO)
   gdp-d-mannose + dolichyl phosphate(2-) => gdp c10h12n5o11p2 + dolichyl phosphate d-mannose  (cytosol)
   Genes: Dpm3 and Dpm2 and Dpm1

23. dolichol-phosphate mannose flippase (CHO)
   dolichyl phosphate d-mannose [cytosol] => dolichyl phosphate d-mannose [endoplasmic reticulum]

24. dolichyl-phosphate-mannose-glycolipid alpha-mannosyltransferase (CHO)
   dolichyl phosphate d-mannose + (alpha-d-mannosyl)5-beta-d-mannosyl-diacetylchitobiosyldiphosphodolichol => H+ + dolichyl phosphate(2-) + (alpha-d-mannosyl)6-beta-d-mannosyl-diacetylchitobiosyldiphosphodolichol  (endoplasmic reticulum)
   Genes: Alg9

25. dolichyl-phosphate-mannose-glycolipid alpha-mannosyltransferase (CHO)
   dolichyl phosphate d-mannose + (alpha-d-mannosyl)6-beta-d-mannosyl-diacetylchitobiosyldiphosphodolichol => H+ + dolichyl phosphate(2-) + (alpha-d-mannosyl)7-beta-d-mannosyl-diacetylchitobiosyldiphosphodolichol  (endoplasmic reticulum)
   Genes: Alg12

26. dolichyl-phosphate-mannose-glycolipid alpha-mannosyltransferase (CHO)
   dolichyl phosphate d-mannose + (alpha-d-mannosyl)7-beta-d-mannosyl-diacetylchitobiosyldiphosphodolichol => H+ + dolichyl phosphate(2-) + (alpha-d-mannosyl)8-beta-d-mannosyl-diacetylchitobiosyldiphosphodolichol  (endoplasmic reticulum)
   Genes: Alg9

27. dolichyl-phosphate-glucose-glycolipid alpha-glucosyltransferase (CHO) G1M
   dolichyl beta-d-glucosyl phosphate + (alpha-d-mannosyl)8-beta-d-mannosyl-diacetylchitobiosyldiphosphodolichol => H+ + dolichyl phosphate(2-) + alpha-d-glucosyl-(alpha-d-mannosyl)8-beta-d-mannosyl-diacetylchitobiosyldiphosphodolichol  (endoplasmic reticulum)
   Genes: Alg6

28. dolichyl-phosphate-glucose-glycolipid alpha-glucosyltransferase (CHO) G2M
   dolichyl beta-d-glucosyl phosphate + alpha-d-glucosyl-(alpha-d-mannosyl)8-beta-d-mannosyl-diacetylchitobiosyldiphosphodolichol => H+ + dolichyl phosphate(2-) + (alpha-d-glucosyl)2-(alpha-d-mannosyl)8-beta-d-mannosyl-diacetylchitobiosyldiphosphodolichol  (endoplasmic reticulum)
   Genes: Alg8

29. dolichyl-phosphate-glucose-glycolipid alpha-glucosyltransferase (CHO) G3M
   dolichyl beta-d-glucosyl phosphate + (alpha-d-glucosyl)2-(alpha-d-mannosyl)8-beta-d-mannosyl-diacetylchitobiosyldiphosphodolichol => H+ + (alpha-d-glucosyl)3-(alpha-d-mannosyl)8-beta-d-mannosyl-diacetylchitobiosyldiphosphodolichol + dolichyl phosphate(2-)  (endoplasmic reticulum)
   Genes: LOC100753866

30. Dolichyl-diphosphooligosaccharide:protein-L-asparagine oligopolysaccharidotransferase (CHO)
   protein-linked asparagine residue (n-glycosylation site) + (alpha-d-glucosyl)3-(alpha-d-mannosyl)8-beta-d-mannosyl-diacetylchitobiosyldiphosphodolichol => H+ + dolichol diphosphate + (alpha-d-glucosyl)3-(alpha-d-mannosyl)8-beta-d-mannosyl-diacetylchitobiosyl-l-asparagine (protein)  (endoplasmic reticulum)
   Genes: Rpn2 and Ddost and Dad1 and Rpn1 and LOC100759406 and LOC100765294 and Stt3a and Stt3b

31. Dolichyl-diphosphate phosphohydrolase, human (CHO), EC 3.6.1.43
   h2o + dolichol diphosphate => H+ + phosphate + dolichyl phosphate(2-)  (endoplasmic reticulum)
   Genes: Dolpp1

32. mannosyl-oligosaccharide glucosidase, endoplasmic reticulum
   h2o + (alpha-d-glucosyl)3-(alpha-d-mannosyl)8-beta-d-mannosyl-diacetylchitobiosyl-l-asparagine (protein) => d-glucose + (alpha-d-glucosyl)2-(alpha-d-mannosyl)8-beta-d-mannosyl-diacetylchitobiosyl-l-asparagine (protein)  (endoplasmic reticulum)
   Genes: Mogs

33. mannosyl-oligosaccharide glucosidase, endoplasmic reticulum
   h2o + (alpha-d-glucosyl)2-(alpha-d-mannosyl)8-beta-d-mannosyl-diacetylchitobiosyl-l-asparagine (protein) => d-glucose + (alpha-d-glucosyl)-(alpha-d-mannosyl)8-beta-d-mannosyl-diacetylchitobiosyl-l-asparagine (protein)  (endoplasmic reticulum)
   Genes: Ganab and Prkcsh

34. mannosyl-oligosaccharide glucosidase, endoplasmic reticulum
   h2o + (alpha-d-glucosyl)-(alpha-d-mannosyl)8-beta-d-mannosyl-diacetylchitobiosyl-l-asparagine (protein) => d-glucose + (alpha-d-mannosyl)8-beta-d-mannosyl-diacetylchitobiosyl-l-asparagine (protein)  (endoplasmic reticulum)
   Genes: Ganab and Prkcsh

35. m8masn transport from ER to Golgi apparatus
   (alpha-d-mannosyl)8-beta-d-mannosyl-diacetylchitobiosyl-l-asparagine (protein) [endoplasmic reticulum] => (alpha-d-mannosyl)8-beta-d-mannosyl-diacetylchitobiosyl-l-asparagine (protein) [Golgi apparatus]

36. mannosyl-oligosaccharide 1,2-alpha-mannosidase, Golgi apparatus
   h2o + (alpha-d-mannosyl)8-beta-d-mannosyl-diacetylchitobiosyl-l-asparagine (protein) => (alpha-d-mannosyl)7-beta-d-mannosyl-diacetylchitobiosyl-l-asparagine, isoform a (protein) + d-mannose  (Golgi apparatus)
   Genes: Man1a1 or Man1a2 or Man1c1

37. mannosyl-oligosaccharide 1,2-alpha-mannosidase, Golgi apparatus
   h2o + (alpha-d-mannosyl)7-beta-d-mannosyl-diacetylchitobiosyl-l-asparagine, isoform a (protein) => (alpha-d-mannosyl)6-beta-d-mannosyl-diacetylchitobiosyl-l-asparagine (protein) c + d-mannose  (Golgi apparatus)
   Genes: Man1a1 or Man1a2 or Man1c1

38. mannosyl-oligosaccharide 1,2-alpha-mannosidase, Golgi apparatus
   h2o + (alpha-d-mannosyl)6-beta-d-mannosyl-diacetylchitobiosyl-l-asparagine (protein) c => d-mannose + (alpha-d-mannosyl)5-beta-d-mannosyl-diacetylchitobiosyl-l-asparagine (protein) c  (Golgi apparatus)
   Genes: Man1a1 or Man1a2 or Man1c1

39. mannosyl-oligosaccharide 1,2-alpha-mannosidase, Golgi apparatus
   h2o + (alpha-d-mannosyl)5-beta-d-mannosyl-diacetylchitobiosyl-l-asparagine (protein) c => d-mannose + (alpha-d-mannosyl)4-beta-d-mannosyl-diacetylchitobiosyl-l-asparagine (protein)  (Golgi apparatus)
   Genes: Man1a1 or Man1a2 or Man1c1

40. alpha-1,3-mannosyl-glycoprotein 2-beta-N-acetylglucosaminyltransferase
   udp-n-acetyl-d-glucosamine + (alpha-d-mannosyl)4-beta-d-mannosyl-diacetylchitobiosyl-l-asparagine (protein) => H+ + udp c9h11n2o12p2 + (n-acetyl-d-glucosaminyl-(alpha-d-mannosyl)4-beta-d-mannosyl-diacetylchitobiosyl)-l-asparagine (protein)  (Golgi apparatus)
   Genes: Mgat1

41. F6T2g
   gdp-l-fucose + (n-acetyl-d-glucosaminyl-(alpha-d-mannosyl)4-beta-d-mannosyl-diacetylchitobiosyl)-l-asparagine (protein) => H+ + gdp c10h12n5o11p2 + fnm4masn  (Golgi apparatus)
   Genes: Fut8

42. M1316M2g
   h2o + fnm4masn => fnm2masn + 2 d-mannose  (Golgi apparatus)
   Genes: Man2a1

43. M16NT1g
   udp-n-acetyl-d-glucosamine + fnm2masn => H+ + udp c9h11n2o12p2 + n4-{n-acetyl-beta-d-glucosaminyl-(1,2)-alpha-d-mannosyl-(1,3)-[n-acetyl-beta-d-glucosaminyl-(1,2)-alpha-d-mannosyl-(1,6)]-beta-d-mannosyl-(1,4)-n-acetyl-beta-d-glucosaminyl-(1,4)-[alpha-l-fucosyl-(1,6)]-n-acetyl-beta-d-glucosaminyl}asparagine  (Golgi apparatus)
   Genes: Mgat2

44. beta-N-acetylglucosaminylglycopeptide beta-1,4-galactosyltransferase
   2 udpgalactose + n4-{n-acetyl-beta-d-glucosaminyl-(1,2)-alpha-d-mannosyl-(1,3)-[n-acetyl-beta-d-glucosaminyl-(1,2)-alpha-d-mannosyl-(1,6)]-beta-d-mannosyl-(1,4)-n-acetyl-beta-d-glucosaminyl-(1,4)-[alpha-l-fucosyl-(1,6)]-n-acetyl-beta-d-glucosaminyl}asparagine => 2 H+ + 2 udp c9h11n2o12p2 + {[galactosyl-(1,4)-n-acetyl-glucosaminyl-(1,2)-mannosyl-(1,3)-],[n-acetyl-glucosaminyl-(1,2)-mannosyl-(1,6)-]mannosyl-(1,4)-n-acetyl-glucosaminyl-(1,4)-[fucosyl-(1,6)]-n-acetyl-glucosaminyl}asparagine  (Golgi apparatus)
   Genes: B4galt1 or B4galt3 or B4galt2 or B4galt5

45. beta-galactoside alpha-2,6-sialyltransferase
   2 cmp-n-acetylneuraminate + {[galactosyl-(1,4)-n-acetyl-glucosaminyl-(1,2)-mannosyl-(1,3)-],[n-acetyl-glucosaminyl-(1,2)-mannosyl-(1,6)-]mannosyl-(1,4)-n-acetyl-glucosaminyl-(1,4)-[fucosyl-(1,6)]-n-acetyl-glucosaminyl}asparagine => 2 H+ + 2 cmp c9h12n3o8p + pa6  (Golgi apparatus)
   Genes: St6gal1 or St6gal2

46. beta-N-acetylglucosaminylglycopeptide beta-1,4-galactosyltransferase
   udpgalactose + n4-{n-acetyl-beta-d-glucosaminyl-(1,2)-alpha-d-mannosyl-(1,3)-[n-acetyl-beta-d-glucosaminyl-(1,2)-alpha-d-mannosyl-(1,6)]-beta-d-mannosyl-(1,4)-n-acetyl-beta-d-glucosaminyl-(1,4)-[alpha-l-fucosyl-(1,6)]-n-acetyl-beta-d-glucosaminyl}asparagine => H+ + udp c9h11n2o12p2 + lfn2m2masn  (Golgi apparatus)
   Genes: B4galt1 or B4galt3 or B4galt2 or B4galt5

47. beta-N-acetylglucosaminylglycopeptide beta-1,4-galactosyltransferase
   udpgalactose + fnm2masn => H+ + udp c9h11n2o12p2 + lfnm2masn  (Golgi apparatus)
   Genes: B4galt1 or B4galt3 or B4galt2 or B4galt5

48. mannosyl-oligosaccharide 1,3-1,6-alpha-mannosidase
   2 h2o + (n-acetyl-d-glucosaminyl-(alpha-d-mannosyl)4-beta-d-mannosyl-diacetylchitobiosyl)-l-asparagine (protein) => (n-acetyl-d-glucosaminyl-(alpha-d-mannosyl)2-beta-d-mannosyl-diacetylchitobiosyl)-l-asparagine (protein) + 2 d-mannose  (Golgi apparatus)
   Genes: Man2a1 or Man2a2

49. F6T3g
   gdp-l-fucose + (n-acetyl-d-glucosaminyl-(alpha-d-mannosyl)2-beta-d-mannosyl-diacetylchitobiosyl)-l-asparagine (protein) => H+ + gdp c10h12n5o11p2 + fnm2masn  (Golgi apparatus)
   Genes: Fut8

50. alpha-1,6-mannosyl-glycoprotein 2-beta-N-acetylglucosaminyltransferase
   udp-n-acetyl-d-glucosamine + (n-acetyl-d-glucosaminyl-(alpha-d-mannosyl)2-beta-d-mannosyl-diacetylchitobiosyl)-l-asparagine (protein) => H+ + udp c9h11n2o12p2 + ((n-acetyl-d-glucosaminyl)2-(alpha-d-mannosyl)2-beta-d-mannosyl-diacetylchitobiosyl)-l-asparagine (protein)  (Golgi apparatus)
   Genes: Mgat2

51. glycoprotein 6-alpha-L-fucosyltransferase
   gdp-l-fucose + ((n-acetyl-d-glucosaminyl)2-(alpha-d-mannosyl)2-beta-d-mannosyl-diacetylchitobiosyl)-l-asparagine (protein) => H+ + gdp c10h12n5o11p2 + n4-{n-acetyl-beta-d-glucosaminyl-(1,2)-alpha-d-mannosyl-(1,3)-[n-acetyl-beta-d-glucosaminyl-(1,2)-alpha-d-mannosyl-(1,6)]-beta-d-mannosyl-(1,4)-n-acetyl-beta-d-glucosaminyl-(1,4)-[alpha-l-fucosyl-(1,6)]-n-acetyl-beta-d-glucosaminyl}asparagine  (Golgi apparatus)
   Genes: Fut8

52. beta-1,4-mannosyl-glycoprotein 4-beta-N-acetylglucosaminyltransferase
   udp-n-acetyl-d-glucosamine + ((n-acetyl-d-glucosaminyl)2-(alpha-d-mannosyl)2-beta-d-mannosyl-diacetylchitobiosyl)-l-asparagine (protein) => H+ + udp c9h11n2o12p2 + n-acetyl-beta-d-glucosaminyl-1,2-alpha-d-mannosyl-1,3-(n-acetyl-beta-d-glucosaminyl-1,2-alpha-d-mannosyl-1,6)-(n-acetyl-beta-d-glucosaminyl-1,4)-beta-d-mannosyl-1,4-n-acetyl-beta-d-glucosaminyl-r  (Golgi apparatus)
   Genes: Mgat3

53. beta-N-acetylglucosaminylglycopeptide beta-1,4-galactosyltransferase
   udpgalactose + (n-acetyl-d-glucosaminyl-(alpha-d-mannosyl)2-beta-d-mannosyl-diacetylchitobiosyl)-l-asparagine (protein) => H+ + udp c9h11n2o12p2 + lnm2masn  (Golgi apparatus)
   Genes: B4galt1 or B4galt3 or B4galt2 or B4galt5

54. mannosyl-oligosaccharide 1,2-alpha-mannosidase, Golgi apparatus
   h2o + (alpha-d-mannosyl)8-beta-d-mannosyl-diacetylchitobiosyl-l-asparagine (protein) => d-mannose + (alpha-d-mannosyl)7-beta-d-mannosyl-diacetylchitobiosyl-l-asparagine, isoform c (protein)  (Golgi apparatus)
   Genes: Man1a1 or Man1a2 or Man1c1

55. mannosyl-oligosaccharide 1,2-alpha-mannosidase, Golgi apparatus
   h2o + (alpha-d-mannosyl)7-beta-d-mannosyl-diacetylchitobiosyl-l-asparagine, isoform c (protein) => (alpha-d-mannosyl)6-beta-d-mannosyl-diacetylchitobiosyl-l-asparagine (protein) c + d-mannose  (Golgi apparatus)
   Genes: Man1a1 or Man1a2 or Man1c1

56. mannosyl-oligosaccharide 1,2-alpha-mannosidase, endoplasmic reticulum
   h2o + (alpha-d-mannosyl)8-beta-d-mannosyl-diacetylchitobiosyl-l-asparagine (protein) => (alpha-d-mannosyl)7-beta-d-mannosyl-diacetylchitobiosyl-l-asparagine, isoform b (protein) + d-mannose  (endoplasmic reticulum)
   Genes: LOC100756512

57. m7masnB transport from endoplasmic reticulum to Golgi apparatus
   (alpha-d-mannosyl)7-beta-d-mannosyl-diacetylchitobiosyl-l-asparagine, isoform b (protein) [endoplasmic reticulum] => (alpha-d-mannosyl)7-beta-d-mannosyl-diacetylchitobiosyl-l-asparagine, isoform b (protein) [Golgi apparatus]

58. mannosyl-oligosaccharide 1,2-alpha-mannosidase, Golgi apparatus
   h2o + (alpha-d-mannosyl)7-beta-d-mannosyl-diacetylchitobiosyl-l-asparagine, isoform b (protein) => d-mannose + (alpha-d-mannosyl)6-beta-d-mannosyl-diacetylchitobiosyl-l-asparagine (protein) b1  (Golgi apparatus)
   Genes: Man1a1 or Man1a2 or Man1c1

59. mannosyl-oligosaccharide 1,2-alpha-mannosidase, Golgi apparatus
   h2o + (alpha-d-mannosyl)6-beta-d-mannosyl-diacetylchitobiosyl-l-asparagine (protein) b1 => (alpha-d-mannosyl)5-beta-d-mannosyl-diacetylchitobiosyl-l-asparagine (protein) b1 + d-mannose  (Golgi apparatus)
   Genes: Man1a1 or Man1a2 or Man1c1

60. mannosyl-oligosaccharide 1,2-alpha-mannosidase, Golgi apparatus
   h2o + (alpha-d-mannosyl)5-beta-d-mannosyl-diacetylchitobiosyl-l-asparagine (protein) b1 => d-mannose + (alpha-d-mannosyl)4-beta-d-mannosyl-diacetylchitobiosyl-l-asparagine (protein)  (Golgi apparatus)
   Genes: Man1a1 or Man1a2 or Man1c1

61. mannosyl-oligosaccharide 1,2-alpha-mannosidase, Golgi apparatus
   h2o + (alpha-d-mannosyl)7-beta-d-mannosyl-diacetylchitobiosyl-l-asparagine, isoform b (protein) => (alpha-d-mannosyl)6-beta-d-mannosyl-diacetylchitobiosyl-l-asparagine (protein) b2 + d-mannose  (Golgi apparatus)
   Genes: Man1a1 or Man1a2 or Man1c1

62. mannosyl-oligosaccharide 1,2-alpha-mannosidase, Golgi apparatus
   h2o + (alpha-d-mannosyl)6-beta-d-mannosyl-diacetylchitobiosyl-l-asparagine (protein) b2 => (alpha-d-mannosyl)5-beta-d-mannosyl-diacetylchitobiosyl-l-asparagine (protein) b1 + d-mannose  (Golgi apparatus)
   Genes: Man1a1 or Man1c1 or Man1a2

63. mannosyl-oligosaccharide 1,2-alpha-mannosidase, Golgi apparatus
   h2o + (alpha-d-mannosyl)6-beta-d-mannosyl-diacetylchitobiosyl-l-asparagine (protein) b2 => d-mannose + (alpha-d-mannosyl)5-beta-d-mannosyl-diacetylchitobiosyl-l-asparagine (protein) b2  (Golgi apparatus)
   Genes: Man1a2 or Man1c1 or Man1a1

64. mannosyl-oligosaccharide 1,2-alpha-mannosidase, Golgi apparatus
   h2o + (alpha-d-mannosyl)5-beta-d-mannosyl-diacetylchitobiosyl-l-asparagine (protein) b2 => d-mannose + (alpha-d-mannosyl)4-beta-d-mannosyl-diacetylchitobiosyl-l-asparagine (protein)  (Golgi apparatus)
   Genes: Man1a2 or Man1c1 or Man1a1

65. UDP-GlcNAc:dolichol-phosphate GlcNAc phosphotransferase (CHO)
   dolichyl phosphate(2-) + udp-n-acetyl-d-glucosamine => ump c9h11n2o9p + n-acetyl-d-glucosaminyldiphosphodolichol  (cytosol)
   Genes: Dpagt1

66. UDP-GlcNAc:N-acetyl-D-glucosaminyl diphosphodolichol N-acetyl-D-glucosaminyltransferase
   udp-n-acetyl-d-glucosamine + n-acetyl-d-glucosaminyldiphosphodolichol => H+ + udp c9h11n2o12p2 + n,n'-diacetylchitobiosyldiphosphodolichol  (cytosol)
   Genes: LOC100773644 and Alg13

67. UDPglucose:dolichyl-phosphate beta-D-glucosyltransferase (CHO), EC 2.4.1.117
   dolichyl phosphate(2-) + udpglucose => udp c9h11n2o12p2 + dolichyl beta-d-glucosyl phosphate  (cytosol)
   Genes: Alg5

68. Dolichyl beta-D-glucosyl phosphate flippase (CHO)
   dolichyl beta-d-glucosyl phosphate [cytosol] => dolichyl beta-d-glucosyl phosphate [endoplasmic reticulum]

69. GAUGE-R06238
   gdp-d-mannose + alpha-d-mannosyl-beta-d-mannosyl-diacylchitobiosyldiphosphodolichol <=> gdp c10h12n5o11p2 + (glcnac)2 (man)3 (pp-dol)1  (cytosol)
   Genes: Alg2

70. GDP-Man:Man3GlcNAc2-PP-dolichol alpha-1,2-mannosyltransferase (EC 2.4.1.131)
   2 gdp-d-mannose + (glcnac)2 (man)3 (pp-dol)1 <=> 2 H+ + 2 gdp c10h12n5o11p2 + (glcnac)2 (man)4 (pp-dol)1  (cytosol)
   Genes: LOC100765573 or Alg11

71. decaprenyl-diphosphate synthase, EC 2.5.1.91
   7 isopentenyl diphosphate + farnesyl diphosphate => 7 diphosphate + all trans decaprenyl diphosphate  (cytosol)
   Genes: Pdss1 and Pdss2

72. farnesyltranstransferase (trans,trans,cis-geranylgeranyl diphosphate-generating), EC 2.5.1.-
   isopentenyl diphosphate + farnesyl diphosphate => diphosphate + trans,trans,cis-geranylgeranyl diphosphate  (cytosol)
   Genes: Ggps1

73. (2E, 6E)-Farnesyl Diphosphate Synthase
   diphosphate + trans,trans,cis-geranylgeranyl diphosphate <=> dimethylallyl diphosphate + farnesyl diphosphate  (cytosol)
   Genes: Ggps1 or Fdps

Genes: Man2b1, Man2b2, LOC100756663, LOC100756951, LOC100766960, Hexa, Hexd, Manba, LOC103159932, A4galt, Alg1, Rpn2, Ddost, Dad1, Rpn1, LOC100759406, LOC100765294, Stt3a, Stt3b, Dolpp1, Alg6, Alg8, LOC100753866, Dpm3, Dpm2, Dpm1, Alg3, Alg9, Alg12, Pdss1, Pdss2, Fut8, Ggps1, Fuca1, Alg11, LOC100765573, Alg2, B4galt1, B4galt3, B4galt2, B4galt5, Galns, Glb1, Ctsa, Aga, Dpagt1, LOC100773644, Alg13, Fdps, Man2a1, Man2a2, Mgat1, Mgat3, Mgat2, Rft1, Mogs, Ganab, Prkcsh, Man1a1, Man1a2, Man1c1, LOC100756512, St6gal1, St6gal2, Neu1, Alg5

Subsystem: N-GLYCAN METABOLISM